One subsystem of BA (cumbof/muODE), a genome-scale metabolic model of an organism or community that the file does not name: 30 reactions and 7 genes.

1. (S)-Malate:oxygen oxidoreductase, EC 1.1.5.4
   O2 + L-Malate -> H2O2 + Oxaloacetate  (cytosol)
   KEGG R00360; MetaNetX MNXR101715

2. acetyl-CoA:oxaloacetate C-acetyltransferase (thioester-hydrolysing), EC 2.3.3.3, 2.3.3.16, 2.3.3.1
   H2O + Acetyl-CoA + Oxaloacetate -> H+ + CoA + Citrate  (cytosol)
   Genes: AP009256_1_474
   KEGG R00351; MetaNetX MNXR96920

3. citrate hydroxymutase, EC 4.2.1.3
   Citrate <-> Isocitrate  (cytosol)
   Genes: AP009256_1_1093
   KEGG R01324; MetaNetX MNXR95384

4. Isocitrate:NADP+ oxidoreductase (decarboxylating), EC 1.1.1.42
   NADP + Isocitrate -> CO2 + NADPH + 2-Oxoglutarate  (cytosol)
   Genes: AP009256_1_803
   KEGG R00267; MetaNetX MNXR100781

5. 2-Oxoglutarate dehydrogenase complex, EC 1.8.1.4
   NAD + 2-Oxoglutarate + CoA -> CO2 + NADH + Succinyl-CoA  (cytosol)
   Genes: AP009256_1_982
   KEGG R08549; MetaNetX MNXR95655

6. Succinate:CoA ligase (ADP-forming), EC 6.2.1.5
   ATP + CoA + Succinate <-> Phosphate + ADP + Succinyl-CoA  (cytosol)
   Genes: AP009256_1_835 and AP009256_1_836
   KEGG R00405; MetaNetX MNXR104635

7. Isocitrate:NADP+ oxidoreductase (decarboxylating), EC 1.1.1.42
   NADP + Isocitrate <-> H+ + NADPH + Oxalosuccinate  (cytosol)
   Genes: AP009256_1_803
   KEGG R01899; MetaNetX MNXR105340

8. oxalosuccinate carboxy-lyase (2-oxoglutarate-forming), EC 1.1.1.42
   H+ + Oxalosuccinate -> CO2 + 2-Oxoglutarate  (cytosol)
   Genes: AP009256_1_803
   KEGG R00268; MetaNetX MNXR105305

9. Isocitrate:NADP+ oxidoreductase, EC 1.1.1.42
   NADP + D-threo-Isocitric acid <-> H+ + NADPH + Oxalosuccinate  (cytosol)
   Genes: AP009256_1_803

10. Isocitrate:NADP+ oxidoreductase, EC 1.1.1.42
   NADP + D-erythro-Isocitric acid <-> H+ + NADPH + Oxalosuccinate  (cytosol)
   Genes: AP009256_1_803

11. isocitrate hydro-lyase (cis-aconitate-forming), EC 4.2.1.3
   Isocitrate <-> H2O + cis-Aconitate  (cytosol)
   Genes: AP009256_1_1093
   KEGG R01900; MetaNetX MNXR95387

12. citrate hydro-lyase (cis-aconitate-forming), EC 4.2.1.3
   Citrate <-> H2O + cis-Aconitate  (cytosol)
   Genes: AP009256_1_1093
   KEGG R01325; MetaNetX MNXR95386

13. isocitrate hydro-lyase (cis-aconitate-forming), EC 4.2.1.3
   D-threo-Isocitric acid <-> H2O + cis-Aconitate  (cytosol)
   Genes: AP009256_1_1093

14. isocitrate hydro-lyase (cis-aconitate-forming), EC 4.2.1.3
   D-erythro-Isocitric acid <-> H2O + cis-Aconitate  (cytosol)
   Genes: AP009256_1_1093

15. citrate hydroxymutase, EC 4.2.1.3
   Citrate <-> D-threo-Isocitric acid  (cytosol)
   Genes: AP009256_1_1093

16. Isocitrate:NADP+ oxidoreductase (decarboxylating), EC 1.1.1.42
   NADP + D-threo-Isocitric acid -> CO2 + NADPH + 2-Oxoglutarate  (cytosol)
   Genes: AP009256_1_803

17. citrate hydroxymutase, EC 4.2.1.3
   Citrate <-> D-erythro-Isocitric acid  (cytosol)
   Genes: AP009256_1_1093

18. Isocitrate:NADP+ oxidoreductase (decarboxylating), EC 1.1.1.42
   NADP + D-erythro-Isocitric acid -> CO2 + NADPH + 2-Oxoglutarate  (cytosol)
   Genes: AP009256_1_803

19. (S)-malate hydro-lyase (fumarate-forming), EC 4.2.1.2
   L-Malate <-> H2O + Fumarate  (cytosol)
   KEGG R01082; MetaNetX MNXR99705

20. fumarate reductase, EC 1.3.5.1
   Fumarate + Menaquinol 8 -> Succinate + Menaquinone 8  (cytosol)
   Genes: AP009256_1_613

21. fumarate reductase complex (i.e. FRD, involved in anaerobic respiration, repressed in aerobic respiration), EC 1.3.5.1
   Succinate + Ubiquinone-8 -> Fumarate + Ubiquinol-8  (cytosol)
   Genes: AP009256_1_613

22. fumarate reductase, EC 1.3.5.1
   Fumarate + 2-Demethylmenaquinol 8 -> Succinate + 2-Demethylmenaquinone 8  (cytosol)
   Genes: AP009256_1_613

23. Succinic dehydrogenase, EC 1.3.5.1
   Succinate + Ubiquinone-6 -> Fumarate + Ubiquinol-6  (cytosol)
   Genes: AP009256_1_613

24. fumarate reductase, EC 1.3.5.1
   Fumarate + Menaquinol6 -> Succinate + Menaquinone6  (cytosol)
   Genes: AP009256_1_613

25. succinate dehydrogenase (menaquinol 7:0 proton), EC 1.3.5.1
   Fumarate [cytosol] + mql7 [extracellular space] <-> Succinate [cytosol] + Menaquinone 7 [extracellular space]
   Genes: AP009256_1_613

26. MDH4, EC 1.1.5.4
   L-Malate + Menaquinone6 -> Oxaloacetate + Menaquinol6  (cytosol)

27. succinate dehydrogenase (methylmenaquinol 7: 0proton), EC 1.3.5.1
   Fumarate [cytosol] + methymenaquinol 7 [extracellular space] -> Succinate [cytosol] + methylmenaquinone 7 [extracellular space]
   Genes: AP009256_1_613

28. Malate dehydrogenase (menaquinone 8 as acceptor), EC 1.1.5.4
   L-Malate + Menaquinone 8 -> Oxaloacetate + Menaquinol 8  (cytosol)

29. Itaconate:CoA ligase (ADP-forming), EC 6.2.1.5
   H+ + ATP + CoA + Itaconate <-> Phosphate + ADP + Itaconyl-CoA  (cytosol)
   Genes: AP009256_1_835 and AP009256_1_836
   KEGG R02404; MetaNetX MNXR100884

30. FAD-dependent malate dehydrogenase, EC 1.1.5.4
   L-Malate + Ubiquinone-8 -> Oxaloacetate + Ubiquinol-8  (cytosol)

Genes: AP009256_1_803, AP009256_1_474, AP009256_1_835, AP009256_1_836, AP009256_1_1093, AP009256_1_982, AP009256_1_613

Subsystem: TCA cycle I (prokaryotic)